SRR9220757.asm1 (Gibbons-Lab/2021_microbiome_course_data): Transport of unknown mechanism
Organism: an organism or community that the file does not name
3 reactions and 1 gene.
The model file names no subsystems; reactions are grouped by the subsystem or pathway that their identifiers have in BiGG, VMH, KEGG or MetaCyc, so a group may be only a fragment of its pathway.

1. Release of biotin across the basolatral membrane
   Biotin [cytosol] ⇌ Biotin [extracellular space]
   Genes: k141_28_37
   Rhea 28458, 28459; MetaNetX MNXR96333

2. DH23t
   2,3-Dihydroxybenzoate [cytosol] + H+ [cytosol] → 2,3-dihydroxybenzoate [extracellular space]

3. IBTOLt
   Isobutanol [cytosol] → Isobutanol [extracellular space]